AGORA2 Escherichia coli EC1847: Vitamin B2 metabolism
Organism: Escherichia coli EC1847
15 reactions and 20 genes.

- D-ribulose 5-phosphate(2-) → 3,4-dihydroxy-2-butanone 4-phosphate + Formate + H+ in the cytosol. 3,4-Dihydroxy-2-butanone-4-phosphate synthase (EC 4.1.99.12), encoded by 1005542.3.3832_6.peg.
- 4-(1-D-Ribitylamino)-5-aminouracil + 3,4-dihydroxy-2-butanone 4-phosphate → 6,7-Dimethyl-8-(1-D-ribityl)lumazine + 2 H2O + phosphate in the cytosol. riboflavin synthase (EC 2.5.1.9), encoded by 1005542.3.443_8.peg.
- 2 6,7-Dimethyl-8-(1-D-ribityl)lumazine → 4-(1-D-Ribitylamino)-5-aminouracil + Riboflavin in the cytosol. riboflavin synthase (EC 2.5.1.9), encoded by 1005542.3.2091_10.peg.
- ATP + Riboflavin → ADP + FMN + H+ in the cytosol. Riboflavin Kinase (EC 2.7.1.26), encoded by 1005542.3.2_19_17.peg.
- FMN + H2O → phosphate + Riboflavin in the cytosol. Acid Phosphatase (FMN) (EC 3.1.3.2), encoded by WP_000114290.1 or WP_000985542.1.
- ATP + FMN + H+ → FAD + Diphosphate in the cytosol. FMN Adenylyltransferase (EC 2.7.7.2), encoded by 1005542.3.2_19_17.peg.
- FMN + H+ + NADH → Reduced FMN + NAD+ in the cytosol. FMN reductase (EC 1.5.1.29), encoded by BE12_RS20240 or WP_001028088.1.
- 2,5-Diamino-6-(ribosylamino)-4-(3H)-pyrimidinone 5-phosphate + H2O + H+ → 5-Amino-6-(5-phosphoribosylamino)uracil + Ammonium in the cytosol. diaminohydroxyphosphoribosylaminopryrimidine deaminase (25drapp) (EC 3.5.4.26), encoded by 1005542.3.442_2_5.peg.
- 5-Amino-6-(5-phosphoribosylamino)uracil + H+ + NADPH → 5-Amino-6-(5-phosphoribitylamino)uracil + NADP+ in the cytosol. 5-amino-6-(5-phosphoribosylamino)uracil reductase (EC 1.1.1.193), encoded by 1005542.3.442_2_5.peg.
- 5-Amino-6-(5-phosphoribitylamino)uracil + H2O → 4-(1-D-Ribitylamino)-5-aminouracil + phosphate in the cytosol. pyrimidine phosphatase (EC 3.1.3.-), encoded by WP_001302045.1.
- 4 Fe2+ + 4 H+ + O2 → 4 Fe3+ + 2 H2O in the cytosol. Ferroxidase (EC 1.16.3.1), encoded by BE12_RS20875.
- GTP + 3 H2O → 2,5-Diamino-6-hydroxy-4-(5-phosphoribosylamino)-pyrimidine + Formate + 2 H+ + Diphosphate in the cytosol. GTP cyclohydrolase II (EC 3.5.4.25), encoded by 1005542.3.1709.peg.
- 2,5-Diamino-6-hydroxy-4-(5-phosphoribosylamino)-pyrimidine + H2O + H+ → 5-Amino-6-(5-phosphoribosylamino)uracil + Ammonium in the cytosol. diaminohydroxyphosphoribosylaminopyrimidine deaminase (EC 3.5.4.26), encoded by (BE12_RS22965 and BE12_RS22965) or (WP_012779384.1 or BE12_RS07860).
- ATP + GTP → AMP + Guanosine 3-diphosphate 5-triphosphate + H+ in the cytosol. GTP diphosphokinase (EC 2.7.6.5), encoded by BE12_RS08395 or BE12_RS04100 or WP_000226815.1.
- H2O + NMN → phosphate + N-Ribosylnicotinamide in the cytosol. 5-Nucleotidase (dTMP) (EC 3.1.3.35, 3.1.3.5, 3.1.3.89), encoded by BE12_RS22625 or BE12_RS01820.